One subsystem of 28152.31 (emmamglass/ProbioticsAndWomensHealth), a genome-scale metabolic model of Yersinia kristensenii: 4 reactions and 3 genes.
The model file names no subsystems; reactions are grouped by the subsystem or pathway that their identifiers have in BiGG, VMH, KEGG or MetaCyc, so a group may be only a fragment of its pathway.
Identifiers like bop:AXW83_12820 are KEGG genes, often of other species, which seem to stand in for this genome's matching genes.

1. Dienelactone Hydrolase, EC 3.1.1.45
   2-Chloro-5-methyl-cis-dienelactone + H2O ⇌ 2-Chloro-5-methylmaleylacetate + H+  (cytosol)
   Genes: bop:AXW83_12820 or yfr:AW19_2954

2. Dienelactone Hydrolase, EC 3.1.1.45
   3-Chloro-2-methylmaleylacetate + H+ → 3-Chloro-2-methyldienelactone + H2O  (cytosol)
   Genes: bop:AXW83_12820 or yfr:AW19_2954

3. Toluene,NADPH:oxogen oxidoreductase (2-hydroxylating), EC 1.14.13.7
   Toluol + NADPH + O2 + H+ → o-Cresol + H2O + NADP  (cytosol)
   Genes: adv:DJ533_11015

4. o-Cresol,NADPH:oxogen oxidoreductase (2-hydroxylating), EC 1.14.13.7
   NADPH + O2 + H+ + o-Cresol → 3-Methylcatechol + H2O + NADP  (cytosol)
   Genes: adv:DJ533_11015

Genes: bop:AXW83_12820, yfr:AW19_2954, adv:DJ533_11015

Subsystem: Toluene degradation